One subsystem of KBase model GCF_000018665.1, a genome-scale metabolic model of Delftia acidovorans SPH-1: 4 reactions and 4 genes.
The model file names no subsystems; reactions are grouped by the subsystem or pathway that their identifiers have in BiGG, VMH, KEGG or MetaCyc, so a group may be only a fragment of its pathway.

reaction | equation | compartment | EC | gene rule | PMID
ATP:D-fructose-1-phosphate 6-phosphotransferase | ATP + D-fructose-1-phosphate <-> ADP + H+ + D-fructose-1,6-bisphosphate | cytosol | 2.7.1.56 | DACI_RS13370 | -
D-Fructose 1-phosphate D-glyceraldehyde-3-phosphate-lyase | D-fructose-1-phosphate <-> Glycerone-phosphate + D-Glyceraldehyde | cytosol | 4.1.2.13 | fba | -
D-Glucitol:NAD+ 2-oxidoreductase | NAD + Sorbitol <-> NADH + H+ + D-Fructose | cytosol | 1.1.1.124, 1.1.1.138, 1.1.1.14 | DACI_RS23035 | -
D-Mannose 6-phosphate 1,6-phosphomutase | D-mannose-6-phosphate <-> D-Mannose1-phosphate | cytosol | 5.4.2.8 | DACI_RS19870 | -

Subsystem: Fructose and mannose metabolism